Amino Acid Metabolism in Faecalibacterium prausnitzii A2 165
Subsystem of EMBL GEMs Faecalibacterium prausnitzii A2 165, a genome-scale metabolic model of Faecalibacterium prausnitzii A2 165. It holds 5 reactions and 5 genes.
The model file names no subsystems; reactions are grouped by the subsystem or pathway that their identifiers have in BiGG, VMH, KEGG or MetaCyc, so a group may be only a fragment of its pathway.

1. Carboxyspermidine dehydrogenase (CSPMDDH), EC 1.5.1.43
   L-Aspartate 4-semialdehyde + H+ + NADPH + Putrescine → H2O + NADP+ + Carboxyspermidine  (cytosol)
   Genes: WP_005932968.1

2. Carboxynorspermidine decarboxylase (CSPMDDC), EC 4.1.1.96
   H+ + Carboxyspermidine → CO2 + Spermidine  (cytosol)
   Genes: WP_005932967.1

3. LL-diaminopimelate aminotransferase (LDAPAT), EC 2.6.1.83
   LL-2,6-Diaminoheptanedioate + 2-Oxoglutarate → L-Glutamate + H+ + H2O + 2,3,4,5-Tetrahydrodipicolinate  (cytosol)
   Genes: WP_035393999.1

4. Ornithine transacetylase (ORNTAC), EC 2.3.1.35
   N2-Acetyl-L-ornithine + L-Glutamate ⇌ N-Acetyl-L-glutamate + Ornithine  (cytosol)
   Genes: WP_005928866.1 or WP_035394253.1

5. Pyridoxal-5-phosphate synthase (PLPS)
   Glyceraldehyde 3-phosphate + L-Glutamine + Alpha-D-Ribose 5-phosphate → L-Glutamate + H+ + 3 H2O + Phosphate + Pyridoxal 5'-phosphate  (cytosol)

Genes: WP_005932967.1, WP_005932968.1, WP_035393999.1, WP_005928866.1, WP_035394253.1